One subsystem of SRR9205884.asm1 (Gibbons-Lab/2021_microbiome_course_data), a genome-scale metabolic model of an organism or community that the file does not name: 6 reactions and 7 genes.
The model file names no subsystems; reactions are grouped by the subsystem or pathway that their identifiers have in BiGG, VMH, KEGG or MetaCyc, so a group may be only a fragment of its pathway.

reaction | equation | compartment | EC | gene rule | PMID
1,3-propanediol dehydrogenase | 3-Hydroxypropanal + H+ + NADH <-> 1,3-Propanediol + NAD+ | cytosol | 1.1.1.202 | k141_38_21 | -
Isobutyryl-CoA mutase | Butanoyl-CoA <-> Isobutyryl-CoA | cytosol | 5.4.99.13 | k141_63_93 | -
Inositol 2-dehydrogenase | Myo-Inositol + NAD+ -> 2-Inosose + H+ + NADH | cytosol | 1.1.1.18 | - | -
3-oxoacid CoA-transferase (Succinyl-CoA: acetoacetate) | Acetoacetate + Succinyl-CoA <-> Acetoacetyl-CoA + Succinate | cytosol | 2.8.3.5 | k141_36_11 | -
Fumarate reductase / succinate dehydrogenase (irreversible) (periplasmic, membrane potential dissipating) | 2 H+ [periplasm] + Menaquinone 8 [cytosol] + Succinate [cytosol] -> Fumarate [cytosol] + 2 H+ [cytosol] + Menaquinol 8 [cytosol] | several | - | k141_36_71 and k141_36_72 and k141_36_73 | -
Pyruvate,phosphate dikinase. | ATP + Phosphate + Pyruvate -> AMP + H+ + Phosphoenolpyruvate + Diphosphate | cytosol | 2.7.9.1 | k141_70_29 | -

Subsystem: Central Metabolism